# Lysine degradation - Chlamydia psittaci 01DC12
KEGG pathway cpsd00310
Organism: Chlamydia psittaci 01DC12 (Prokaryotes > Bacteria > Chlamydiota > Chlamydia)
Genes are placed on KEGG's reference pathway by orthology. The organism may not use every step.
Class: Metabolism > Amino acid metabolism

[Reactions]
[Dihydrolipoyllysine-residue succinyltransferase] S-glutaryldihydrolipoyllysine => Glutaryl-CoA. Glutaryl-CoA + Enzyme N6-(dihydrolipoyl)lysine <=> CoA + [Dihydrolipoyllysine-residue succinyltransferase] S-glutaryldihydrolipoyllysine (R02571, EC 2.3.1.61). Catalysed by 2-oxoglutarate dehydrogenase E2 component (dihydrolipoamide succinyltransferase): BN356_2261, sucB (BN356_4171).
Enzyme N6-(dihydrolipoyl)lysine => Enzyme N6-(lipoyl)lysine. Enzyme N6-(dihydrolipoyl)lysine + NAD+ <=> Enzyme N6-(lipoyl)lysine + NADH + H+ (R07618, EC 1.8.1.4). Catalysed by dihydrolipoyl dehydrogenase: pdhD (BN356_9231).
